Folate biosynthesis in an organism or community that the file does not name
Subsystem of model_r1 (LabFisUFV/lista-GEM), a genome-scale metabolic model of an organism or community that the file does not name. It holds 12 reactions and 8 genes.

1. 4-amino-4-deoxychorismate synthase, EC 2.6.1.85
   chorismate + L-glutamine => 4-amino-4-deoxychorismate + L-glutamate  (cytoplasm)
   Genes: ODQ76654.1
   Note: Included by getModelFromHomology

2. dihydrofolate synthase, EC 6.3.2.12
   7,8-dihydropteroate + ATP + L-glutamate => ADP + dihydrofolic acid + H+ + phosphate  (cytoplasm)
   Genes: ODQ74510.1
   Note: Included by getModelFromHomology

3. dihydrofolate reductase, EC 1.5.1.3
   dihydrofolic acid + H+ + NADPH => NADP(+) + THF  (cytoplasm)
   Genes: ODQ73079.1
   Note: Included by getModelFromHomology

4. tetrahydrofolate:L-glutamate gamma-ligase (ADP-forming), EC 6.3.2.17
   ATP + L-glutamate + THF <=> 5,6,7,8-tetrahydrofolyl-L-glutamic acid + ADP + H+ + phosphate  (cytoplasm)
   Genes: ODQ74510.1 or ODQ74828.1
   Note: Included by getModelFromHomology

5. dihydrofolate reductase, EC 1.5.1.3
   dihydrofolic acid + H+ + NADPH => NADP(+) + THF  (mitochondrion)
   Genes: ODQ73079.1
   Note: Included by getModelFromHomology

6. dihydroneopterin aldolase, EC 2.5.1.15, 2.7.6.3, 4.1.2.25
   7,8-dihydroneopterin => 2-amino-6-(hydroxymethyl)-7,8-dihydropteridin-4-ol + glycolaldehyde  (mitochondrion)
   Genes: ODQ70574.1
   Note: Included by getModelFromHomology

7. 2-amino-4-hydroxy-6-hydroxymethyldihydropteridine diphosphokinase, EC 2.5.1.15, 2.7.6.3, 4.1.2.25
   2-amino-6-(hydroxymethyl)-7,8-dihydropteridin-4-ol + ATP => (2-amino-4-hydroxy-7,8-dihydropteridin-6-yl)methyl trihydrogen diphosphate + AMP + H+  (mitochondrion)
   Genes: ODQ70574.1
   Note: Included by getModelFromHomology

8. dihydropteroate synthase, EC 2.5.1.15, 2.7.6.3, 4.1.2.25
   (2-amino-4-hydroxy-7,8-dihydropteridin-6-yl)methyl trihydrogen diphosphate + 4-aminobenzoate => 7,8-dihydropteroate + diphosphate  (mitochondrion)
   Genes: ODQ70574.1
   Note: Included by getModelFromHomology

9. dihydropteroate synthase, EC 2.5.1.15, 2.7.6.3, 4.1.2.25
   2-amino-6-(hydroxymethyl)-7,8-dihydropteridin-4-ol + 4-aminobenzoate => 7,8-dihydropteroate + H2O  (mitochondrion)
   Genes: ODQ70574.1
   Note: Included by getModelFromHomology

10. GTP cyclohydrolase I, EC 3.5.4.16
   GTP + H2O => 7,8-dihydroneopterin 3'-triphosphate + formate + H+  (cytoplasm)
   Genes: ODQ70737.1
   Note: Included by getModelFromHomology

11. alkaline phosphatase (dihydroneopterin), EC 3.1.3.1, 3.1.3.54, 3.1.7.6
   7,8-dihydroneopterin 3'-triphosphate + 3 H2O => 7,8-dihydroneopterin + 2 H+ + 3 phosphate  (cytoplasm)
   Genes: ODQ74614.1
   Note: Included by getModelFromHomology

12. GTP cyclohydrolase II, EC 3.5.4.25
   GTP + 3 H2O => 2,5-diamino-4-hydroxy-6-(5-phosphoribosylamino)pyrimidine + diphosphate + formate + 2 H+  (cytoplasm)
   Genes: ODQ73670.1
   Note: Included by getModelFromHomology

Genes: ODQ70574.1, ODQ76654.1, ODQ74614.1, ODQ73079.1, ODQ74510.1, ODQ70737.1, ODQ73670.1, ODQ74828.1